Cysteine metabolism in Chlamydomonas reinhardtii
Subsystem of Model Exported from COBRA Toolbox (arendma/COMMIT), a genome-scale metabolic model of Chlamydomonas reinhardtii. It holds 15 reactions and 21 genes.

reaction | equation | compartment | EC | gene rule | PMID
cystathionine beta-lyase, cystine | H2O + L-Cystine → Ammonium + Pyruvate + Thiocysteine | chloroplast | 4.4.1.1, 4.4.1.8, 4.4.1. | Cre16.g669550.t1.2 | -
cystathionine beta-lyase | H+ + Hydrogen sulfide + Ammonium + Pyruvate → L-Cysteine + H2O | chloroplast | 4.4.1.1, 4.4.1.28, 4.4.1.8 | Cre16.g669550.t1.2 | -
cysteine dioxygenase | L-Cysteine + O2 → 3-Sulfino-L-alanine + H+ | chloroplast | 1.13.11.20 | Cre03.g163950.t1.1 or Cre03.g174400.t1.2 | -
aspartate aminotransferase, glutamate forming | 3-Sulfino-L-alanine + 2-Oxoglutarate → 3-Sulfinopyruvate + L-Glutamate | chloroplast | 2.6.1.1 | Cre02.g097900.t1.2 or Cre09.g387726.t1.1 or Cre02.g147302.t1.1 | -
aspartate aminotransferase, cysteate forming | 2-Oxoglutarate + L-Cysteate ⇌ 3-Sulfopyruvate + L-Glutamate | chloroplast | 2.6.1.1 | Cre02.g097900.t1.2 or Cre09.g387726.t1.1 or Cre02.g147302.t1.1 | -
aspartate aminotransferase, cysteine forming, mitochondria | L-Glutamate + Mercaptopyruvate → 2-Oxoglutarate + L-Cysteine | chloroplast | 2.6.1.1, 2.6.1.3 | Cre02.g097900.t1.2 or Cre09.g387726.t1.1 or Cre06.g257950.t1.2 | -
serine O-acetyltransferase | Acetyl-CoA + L-Serine → O-Acetyl-L-serine + CoA | chloroplast | 2.3.1.30 | Cre17.g713850.t1.1 or Cre10.g466750.t1.1 or Cre10.g466750.t2.1 | -
cysteine synthase | O-Acetyl-L-serine + Hydrogen sulfide → Acetate + L-Cysteine | chloroplast | 2.5.1.47, 2.5.1.65 | Cre16.g664250.t1.2 or Cre16.g685550.t1.2 or Cre03.g172850.t1.2 or Cre08.g367600.t1.2 | -
cysteine synthase, thioredoxin | O-Acetyl-L-serine + Reduced thioredoxin + Thiosulfate → Acetate + L-Cysteine + H+ + HSO3- + Oxidized thioredoxin | chloroplast | 2.5.1.47, 2.5.1.49, 4.2.99.8 | (Cre01.g066552.t1.1 and Cre08.g367600.t1.2) or (Cre05.g243050.t1.2 and Cre08.g367600.t1.2) or (Cre10.g446100.t1.2 and Cre08.g367600.t1.2) or (Cre01.g066552.t1.1 and Cre16.g664250.t1.2) or (Cre05.g243050.t1.2 and Cre16.g664250.t1.2) or (Cre10.g446100.t1.2 and Cre16.g664250.t1.2) or (Cre01.g066552.t1.1 and Cre03.g172850.t1.2) or (Cre05.g243050.t1.2 and Cre03.g172850.t1.2) or (Cre10.g446100.t1.2 and Cre03.g172850.t1.2) or (Cre01.g066552.t1.1 and Cre16.g685550.t1.2) or (Cre05.g243050.t1.2 and Cre16.g685550.t1.2) or (Cre10.g446100.t1.2 and Cre16.g685550.t1.2) | -
serine O-acetyltransferase, mitochondria | Acetyl-CoA + L-Serine → O-Acetyl-L-serine + CoA | mitochondria | 2.3.1.30 | Cre17.g713850.t1.1 or Cre10.g466750.t1.1 or Cre10.g466750.t2.1 | -
aspartate aminotransferase, cysteate forming, mitochondria | 2-Oxoglutarate + L-Cysteate ⇌ 3-Sulfopyruvate + L-Glutamate | mitochondria | - | Cre02.g097900.t1.2 or Cre09.g387726.t1.1 or Cre06.g257950.t1.2 or Cre02.g147302.t1.1 | -
aspartate aminotransferase, cysteine forming | L-Glutamate + Mercaptopyruvate → 2-Oxoglutarate + L-Cysteine | mitochondria | 2.6.1.1, 2.6.1.3 | Cre02.g097900.t1.2 or Cre09.g387726.t1.1 | -
aspartate aminotransferase, glutamate forming, mitochondria | 3-Sulfino-L-alanine + 2-Oxoglutarate → 3-Sulfinopyruvate + L-Glutamate | mitochondria | 2.6.1.1 | Cre02.g097900.t1.2 or Cre09.g387726.t1.1 or Cre06.g257950.t1.2 or Cre02.g147302.t1.1 | -
cysteine---tRNA ligase | ATP + L-Cysteine + tRNA(Cys) → AMP + L-Cysteinyl-tRNA(Cys) + H+ + Diphosphate | cytosol | - | Cre03.g169850.t1.2 or Cre01.g069472.t1.1 | -
Cysteine-tRNA aminoacylhydrolase | L-Cysteinyl-tRNA(Cys) + H2O → L-Cysteine + tRNA(Cys) | cytosol | - | Cre17.g747297.t1.1 or Cre02.g076600.t1.2 | -

Genes: Cre02.g097900.t1.2, Cre09.g387726.t1.1, Cre02.g147302.t1.1, Cre06.g257950.t1.2, Cre16.g669550.t1.2, Cre03.g163950.t1.1, Cre03.g174400.t1.2, Cre16.g664250.t1.2, Cre16.g685550.t1.2, Cre03.g172850.t1.2, Cre08.g367600.t1.2, Cre01.g066552.t1.1, Cre05.g243050.t1.2, Cre10.g446100.t1.2, Cre03.g169850.t1.2, Cre01.g069472.t1.1, Cre17.g747297.t1.1, Cre02.g076600.t1.2, Cre17.g713850.t1.1, Cre10.g466750.t1.1, Cre10.g466750.t2.1